# Biosynthesis of secondary metabolites - Caulobacter flavus (part 3 of 3)
KEGG pathway cfh01110
Organism: Caulobacter flavus (Prokaryotes > Bacteria > Alphaproteobacteria > Caulobacter)
Projected from a reference pathway through KEGG orthologs, so not all of it need apply to this organism.

## Further reactions
Phosphatidate <=> CDP-diacylglycerol. CTP + Phosphatidate <=> Diphosphate + CDP-diacylglycerol (R01799, EC 2.7.7.41). Catalysed by phosphatidate cytidylyltransferase: C1707_05055, C1707_17095.
Phosphatidate <=> 1-Acyl-sn-glycerol 3-phosphate. Phosphatidate + CoA <=> 1-Acyl-sn-glycerol 3-phosphate + Acyl-CoA (R02241, EC 2.3.1.51). Catalysed by 1-acyl-sn-glycerol-3-phosphate acyltransferase: C1707_12070, C1707_17815.
Phosphatidylcholine <=> 1,2-Diacyl-sn-glycerol. Phosphatidylcholine + H2O <=> 1,2-Diacyl-sn-glycerol + Choline phosphate (R01312, EC 3.1.4.3). Catalysed by phospholipase C: C1707_00795.
1,2-Diacyl-sn-glycerol <=> Phosphatidate. ATP + 1,2-Diacyl-sn-glycerol <=> ADP + Phosphatidate (R02240, EC 2.7.1.107). Catalysed by diacylglycerol kinase (ATP): C1707_13265.
Phosphatidylethanolamine <=> 1,2-Diacyl-sn-glycerol. Phosphatidylethanolamine + H2O <=> 1,2-Diacyl-sn-glycerol + Ethanolamine phosphate (R02052, EC 3.1.4.3). Catalysed by phospholipase C: C1707_00795.
ADP <=> ATP. ATP + NDP <=> ADP + Nucleoside triphosphate (R00331, EC 2.7.4.6). Catalysed by nucleoside-diphosphate kinase: C1707_17420.
L-Glutamate 5-semialdehyde <=> L-Glutamyl 5-phosphate. L-Glutamate 5-semialdehyde + Orthophosphate + NADP+ <=> L-Glutamyl 5-phosphate + NADPH + H+ (R03313, EC 1.2.1.41). Catalysed by glutamate-5-semialdehyde dehydrogenase: C1707_03770.
N-Acetyl-L-glutamate 5-semialdehyde <=> N-Acetyl-L-glutamate 5-phosphate. N-Acetyl-L-glutamate 5-semialdehyde + Orthophosphate + NADP+ <=> N-Acetyl-L-glutamate 5-phosphate + NADPH + H+ (R03443, EC 1.2.1.38). Catalysed by N-acetyl-gamma-glutamyl-phosphate reductase: argC (C1707_22270).
L-Ornithine <=> Putrescine. L-Ornithine <=> Putrescine + CO2 (R00670, EC 4.1.1.17). Catalysed by ornithine decarboxylase: C1707_06840.
sn-Glycerol 3-phosphate <=> Glycerone phosphate. sn-Glycerol 3-phosphate + NAD+ <=> Glycerone phosphate + NADH + H+ (R00842, EC 1.1.1.94). Catalysed by glycerol-3-phosphate dehydrogenase (NAD(P)+): C1707_08510.
sn-Glycerol 3-phosphate <=> Glycerone phosphate. sn-Glycerol 3-phosphate + NADP+ <=> Glycerone phosphate + NADPH + H+ (R00844, EC 1.1.1.94). Catalysed by glycerol-3-phosphate dehydrogenase (NAD(P)+): C1707_08510.
sn-Glycerol 3-phosphate <=> 1-Acyl-sn-glycerol 3-phosphate. Acyl phosphate + sn-Glycerol 3-phosphate <=> 1-Acyl-sn-glycerol 3-phosphate + Orthophosphate (R12241, EC 2.3.1.275). Catalysed by acyl phosphate:glycerol-3-phosphate acyltransferase: plsY (C1707_22625).
D-Ribulose 5-phosphate <=> D-Xylulose 5-phosphate (R01529, EC 5.1.3.1). Catalysed by ribulose-phosphate 3-epimerase: C1707_06265.
2-Polyprenyl-6-methoxyphenol <=> 2-Polyprenyl-6-methoxy-1,4-benzoquinone. 2-Polyprenyl-6-methoxyphenol + Oxygen <=> 2-Polyprenyl-6-methoxy-1,4-benzoquinone + H2O (R08773, EC 1.14.13.-). Catalysed by 2-octaprenyl-6-methoxyphenol hydroxylase: C1707_04915.
2-Polyprenyl-6-methoxy-1,4-benzoquinone <=> 2-Polyprenyl-3-methyl-6-methoxy-1,4-benzoquinone. 2-Polyprenyl-6-methoxy-1,4-benzoquinone + S-Adenosyl-L-methionine <=> 2-Polyprenyl-3-methyl-6-methoxy-1,4-benzoquinone + S-Adenosyl-L-homocysteine (R08774). Catalysed by demethylmenaquinone methyltransferase / 2-methoxy-6-polyprenyl-1,4-benzoquinol methylase: C1707_05895.
2-Polyprenyl-3-methyl-6-methoxy-1,4-benzoquinone <=> 2-Polyprenyl-3-methyl-5-hydroxy-6-methoxy-1,4-benzoquinone. 2-Polyprenyl-3-methyl-6-methoxy-1,4-benzoquinone + Reduced acceptor + Oxygen <=> 2-Polyprenyl-3-methyl-5-hydroxy-6-methoxy-1,4-benzoquinone + Acceptor + H2O (R08775, EC 1.14.13.-). Catalysed by 3-demethoxyubiquinol 3-hydroxylase: C1707_24630.
D-Fructose 1,6-bisphosphate <=> Glycerone phosphate + D-Glyceraldehyde 3-phosphate (R01068, EC 4.1.2.13). Catalysed by fructose-bisphosphate aldolase, class II: C1707_25790.
D-Glyceraldehyde 3-phosphate <=> Glycerone phosphate (R01015, EC 5.3.1.1). Catalysed by triosephosphate isomerase (TIM): C1707_18590.
D-Glyceraldehyde 3-phosphate <=> 3-Phospho-D-glyceroyl phosphate. D-Glyceraldehyde 3-phosphate + Orthophosphate + NAD+ <=> 3-Phospho-D-glyceroyl phosphate + NADH + H+ (R01061, EC 1.2.1.12). Catalysed by glyceraldehyde 3-phosphate dehydrogenase (phosphorylating): gap (C1707_25775).
D-Glyceraldehyde 3-phosphate + D-Fructose 6-phosphate <=> D-Erythrose 4-phosphate + D-Xylulose 5-phosphate. D-Fructose 6-phosphate + D-Glyceraldehyde 3-phosphate <=> D-Erythrose 4-phosphate + D-Xylulose 5-phosphate (R01067, EC 2.2.1.1). Catalysed by transketolase: tkt (C1707_06520).
D-Glyceraldehyde 3-phosphate + Sedoheptulose 7-phosphate <=> D-Xylulose 5-phosphate + D-Ribose 5-phosphate. Sedoheptulose 7-phosphate + D-Glyceraldehyde 3-phosphate <=> D-Ribose 5-phosphate + D-Xylulose 5-phosphate (R01641, EC 2.2.1.1). Catalysed by transketolase: tkt.
D-Ribose 5-phosphate <=> 5-Phospho-alpha-D-ribose 1-diphosphate. ATP + D-Ribose 5-phosphate <=> AMP + 5-Phospho-alpha-D-ribose 1-diphosphate (R01049, EC 2.7.6.1). Catalysed by ribose-phosphate pyrophosphokinase: C1707_08860.
D-Ribose 5-phosphate <=> D-Ribulose 5-phosphate (R01056, EC 5.3.1.6). Catalysed by ribose 5-phosphate isomerase A: C1707_20845.
D-Glyceraldehyde 3-phosphate + Sedoheptulose 7-phosphate <=> D-Erythrose 4-phosphate + D-Fructose 6-phosphate. Sedoheptulose 7-phosphate + D-Glyceraldehyde 3-phosphate <=> D-Erythrose 4-phosphate + D-Fructose 6-phosphate (R08575, EC 2.2.1.2). Catalysed by transaldolase: fsa (C1707_06490).
D-Fructose 6-phosphate <=> D-Fructose 1,6-bisphosphate. D-Fructose 1,6-bisphosphate + H2O <=> D-Fructose 6-phosphate + Orthophosphate (R00762, EC 3.1.3.11). Catalysed by fructose-1,6-bisphosphatase I: C1707_22220; fructose-1,6-bisphosphatase II / sedoheptulose-1,7-bisphosphatase: glpX (C1707_22225).
2-Oxoadipate <=> Glutaryl-CoA. 2-Oxoadipate + CoA + NAD+ <=> Glutaryl-CoA + CO2 + NADH + H+ (R01933, EC 1.2.1.-). Catalysed by dihydrolipoyl dehydrogenase: C1707_07525, lpdA; 2-oxoglutarate dehydrogenase E2 component (dihydrolipoamide succinyltransferase): C1707_04115.
Glutaryl-CoA <=> Crotonoyl-CoA. Glutaryl-CoA + Electron-transferring flavoprotein <=> Crotonoyl-CoA + Reduced electron-transferring flavoprotein + CO2 (R02488, EC 1.3.8.6). Catalysed by glutaryl-CoA dehydrogenase: C1707_19835.
Indole <=> L-Tryptophan. L-Serine + Indole <=> L-Tryptophan + H2O (R00674, EC 4.2.1.20). Catalysed by tryptophan synthase alpha chain: C1707_07400; tryptophan synthase beta chain: trpB.
Shikimate <=> 3-Dehydroshikimate. Shikimate + PQQ <=> 3-Dehydroshikimate + PQQH2 (R02415, EC 1.1.5.8). Catalysed by quinate dehydrogenase (quinone): C1707_10140.
Agmatine <=> N-Carbamoylputrescine. Agmatine + H2O <=> N-Carbamoylputrescine + Ammonia (R01416, EC 3.5.3.12). Catalysed by agmatine deiminase: C1707_04580.
Propanoyl-CoA <=> (S)-Methylmalonyl-CoA. ATP + Propanoyl-CoA + HCO3- <=> ADP + Orthophosphate + (S)-Methylmalonyl-CoA (R01859, EC 6.4.1.3). Catalysed by propionyl-CoA carboxylase alpha subunit: C1707_13495, C1707_25005; propionyl-CoA carboxylase beta subunit: C1707_13500, C1707_13835.
Prephenate <=> 3-(4-Hydroxyphenyl)pyruvate. Prephenate + NAD+ <=> 3-(4-Hydroxyphenyl)pyruvate + CO2 + NADH + H+ (R01728, EC 1.3.1.12). Catalysed by cyclohexadieny/prephenate dehydrogenase: C1707_12040.
Isocitrate <=> Oxalosuccinate. Isocitrate + NADP+ <=> Oxalosuccinate + NADPH + H+ (R01899, EC 1.1.1.42). Catalysed by isocitrate dehydrogenase: C1707_11470.
Oxalosuccinate <=> 2-Oxoglutarate. Oxalosuccinate <=> 2-Oxoglutarate + CO2 (R00268, EC 1.1.1.42). Catalysed by isocitrate dehydrogenase: C1707_11470.
(S)-Malate <=> Fumarate. (S)-Malate <=> Fumarate + H2O (R01082, EC 4.2.1.2). Catalysed by fumarate hydratase, class II: fumC (C1707_13980).
D-Glucose 1-phosphate <=> alpha-D-Glucose 6-phosphate (R00959, EC 5.4.2.2). Catalysed by phosphoglucomutase: C1707_22150; phosphomannomutase / phosphoglucomutase: C1707_14735.
alpha-D-Glucose 6-phosphate <=> beta-D-Glucose 6-phosphate (R02739, EC 5.3.1.9). Catalysed by glucose-6-phosphate isomerase: C1707_06780.
beta-D-Glucose 6-phosphate <=> D-Glucono-1,5-lactone 6-phosphate. beta-D-Glucose 6-phosphate + NADP+ <=> D-Glucono-1,5-lactone 6-phosphate + NADPH + H+ (R02736, EC 1.1.1.363, 1.1.1.49). Catalysed by glucose-6-phosphate 1-dehydrogenase: zwf (C1707_24795).
D-Glucono-1,5-lactone 6-phosphate <=> 6-Phospho-D-gluconate. D-Glucono-1,5-lactone 6-phosphate + H2O <=> 6-Phospho-D-gluconate (R02035, EC 3.1.1.31). Catalysed by 6-phosphogluconolactonase: pgl (C1707_24790); 6-phosphogluconolactonase: C1707_16460.
beta-D-Glucose 6-phosphate <=> D-Glucono-1,5-lactone 6-phosphate. beta-D-Glucose 6-phosphate + NAD+ <=> D-Glucono-1,5-lactone 6-phosphate + NADH + H+ (R10907, EC 1.1.1.363). Catalysed by glucose-6-phosphate 1-dehydrogenase: zwf.
alpha-D-Glucose 6-phosphate <=> beta-D-Fructose 6-phosphate (R02740, EC 5.3.1.9). Catalysed by glucose-6-phosphate isomerase: C1707_06780.
alpha-D-Glucose 6-phosphate <=> D-Fructose 6-phosphate (R13199, EC 5.3.1.9). Catalysed by glucose-6-phosphate isomerase: C1707_06780.
D-Glucose 1-phosphate <=> D-Glucose 6-phosphate (R08639, EC 5.4.2.2). Catalysed by phosphoglucomutase: C1707_22150; phosphomannomutase / phosphoglucomutase: C1707_14735.
D-Glucose 6-phosphate <=> D-Glucose. ATP + D-Glucose <=> ADP + D-Glucose 6-phosphate (R00299, EC 2.7.1.2). Catalysed by glucokinase: glk (C1707_24780).
D-Glucono-1,5-lactone <=> D-Gluconic acid. D-Glucono-1,5-lactone + H2O <=> D-Gluconic acid (R01519, EC 3.1.1.17). Catalysed by gluconolactonase: C1707_14450, C1707_23890.
D-Glucose <=> D-Glucono-1,5-lactone. D-Glucose + Ubiquinone <=> D-Glucono-1,5-lactone + Ubiquinol (R06620, EC 1.1.5.2). Catalysed by quinoprotein glucose dehydrogenase: C1707_15285.
D-Glucose 6-phosphate <=> D-Fructose 6-phosphate (R00771, EC 5.3.1.9). Catalysed by glucose-6-phosphate isomerase: C1707_06780.
1D-myo-Inositol 3-phosphate <=> myo-Inositol. 1D-myo-Inositol 3-phosphate + H2O <=> myo-Inositol + Orthophosphate (R01187, EC 3.1.3.25). Catalysed by myo-inositol-1(or 4)-monophosphatase: C1707_00080, C1707_04220.
Starch <=> Maltose + Dextrin. Starch <=> Dextrin + Maltose (R02112, EC 3.2.1.1). Catalysed by alpha-amylase: C1707_07885.
Maltodextrin <=> Maltose. Maltodextrin + H2O <=> Maltose (R11262, EC 3.2.1.1). Catalysed by alpha-amylase: C1707_07885.
alpha,alpha-Trehalose <=> D-Glucose. alpha,alpha-Trehalose + H2O <=> 2 D-Glucose (R00010, EC 3.2.1.28). Catalysed by alpha,alpha-trehalase: C1707_22525.
L-Homoserine <=> O-Succinyl-L-homoserine. Succinyl-CoA + L-Homoserine <=> CoA + O-Succinyl-L-homoserine (R01777, EC 2.3.1.46). Catalysed by homoserine O-acetyltransferase/O-succinyltransferase: C1707_04000, C1707_14215; homoserine O-succinyltransferase/O-acetyltransferase: C1707_20055.
Succinate <=> Succinyl-CoA. ATP + Succinate + CoA <=> ADP + Orthophosphate + Succinyl-CoA (R00405, EC 6.2.1.5). Catalysed by succinyl-CoA synthetase alpha subunit: C1707_04105; succinyl-CoA synthetase beta subunit: C1707_04100.
Succinate <=> Fumarate. Quinone + Succinate <=> Hydroquinone + Fumarate (R02164, EC 1.3.5.1). Catalysed by succinate dehydrogenase flavoprotein subunit: C1707_07970; succinate dehydrogenase iron-sulfur subunit: C1707_07975; succinate dehydrogenase cytochrome b subunit: sdhC (C1707_07960); succinate dehydrogenase membrane anchor subunit: sdhD (C1707_07965).
L-Threonine <=> Glycine. L-Threonine <=> Glycine + Acetaldehyde (R00751, EC 4.1.2.48). Catalysed by threonine aldolase: C1707_10290.
L-Threonine <=> 2-Oxobutanoate. L-Threonine <=> 2-Oxobutanoate + Ammonia (R00996, EC 4.3.1.19). Catalysed by threonine dehydratase: C1707_02765, C1707_06580.
beta-Citronellol <=> (R)-(+)-Citronellal. beta-Citronellol + NAD+ <=> (R)-(+)-Citronellal + NADH + H+ (R10125, EC 1.1.1.-). Catalysed by citronellol/citronellal dehydrogenase: C1707_09125.
Links Echinenone and 3'-Hydroxyechinenone. Echinenone + 2 Reduced ferredoxin + H+ + Oxygen <=> 3'-Hydroxyechinenone + 2 Oxidized ferredoxin + H2O (R07561, EC 1.14.15.24). Catalysed by beta-carotene 3-hydroxylase: C1707_13875.
Links 3'-Hydroxyechinenone and Adonixanthin. 3'-Hydroxyechinenone + 2 Reduced ferredoxin + H+ + Oxygen <=> Adonixanthin + 2 Oxidized ferredoxin + H2O (R07569, EC 1.14.15.24). Catalysed by beta-carotene 3-hydroxylase: C1707_13875.
Echinenone <=> 3-Hydroxyechinenone. Echinenone + 2 Reduced ferredoxin + H+ + Oxygen <=> 3-Hydroxyechinenone + 2 Oxidized ferredoxin + H2O (R07562, EC 1.14.15.24). Catalysed by beta-carotene 3-hydroxylase: C1707_13875.
3-Hydroxyechinenone <=> Adonixanthin. 3-Hydroxyechinenone + 2 Reduced ferredoxin + H+ + Oxygen <=> Adonixanthin + 2 Oxidized ferredoxin + H2O (R07570, EC 1.14.15.24). Catalysed by beta-carotene 3-hydroxylase: C1707_13875.
Penicillin <=> Penicilloic acid. Penicillin + H2O <=> Penicilloic acid (R06363, EC 3.5.2.6). Catalysed by beta-lactamase class A: C1707_11485.
Fe-coproporphyrin III <=> Coproporphyrin III. Fe-coproporphyrin III + 2 H+ <=> Coproporphyrin III + Fe2+ (R11329, EC 4.99.1.9). Catalysed by protoporphyrin/coproporphyrin ferrochelatase: hemH.
Aminofructose 6-phosphate <=> Iminoerythrose 4-phosphate. Aminofructose 6-phosphate + D-Ribose 5-phosphate <=> Iminoerythrose 4-phosphate + Sedoheptulose 7-phosphate (R06590, EC 2.2.1.1). Catalysed by transketolase: tkt.
AMP <=> ADP. ATP + AMP <=> 2 ADP (R00127, EC 2.7.4.3). Catalysed by adenylate kinase: C1707_13695.
IMP <=> 1-(5'-Phosphoribosyl)-5-formamido-4-imidazolecarboxamide. IMP + H2O <=> 1-(5'-Phosphoribosyl)-5-formamido-4-imidazolecarboxamide (R01127, EC 3.5.4.10). Catalysed by phosphoribosylaminoimidazolecarboxamide formyltransferase / IMP cyclohydrolase: purH (C1707_07120).
IMP <=> Xanthosine 5'-phosphate. IMP + NAD+ + H2O <=> Xanthosine 5'-phosphate + NADH + H+ (R01130, EC 1.1.1.205). Catalysed by IMP dehydrogenase: C1707_19605.
Xanthosine 5'-phosphate <=> Xanthine. Xanthosine 5'-phosphate + Diphosphate <=> Xanthine + 5-Phospho-alpha-D-ribose 1-diphosphate (R02142, EC 2.4.2.8). Catalysed by hypoxanthine phosphoribosyltransferase: C1707_12095.
Xanthosine 5'-phosphate <=> Xanthosine. Xanthosine 5'-phosphate + H2O <=> Xanthosine + Orthophosphate (R02719, EC 3.1.3.5). Catalysed by 5'/3'-nucleotidase: C1707_23250.
L-Asparagine <=> L-Aspartate. L-Asparagine + H2O <=> L-Aspartate + Ammonia (R00485, EC 3.5.1.1). Catalysed by L-asparaginase / beta-aspartyl-peptidase: C1707_04735, C1707_12330, C1707_15410.
Sulfate <=> Adenylyl sulfate. ATP + Sulfate <=> Diphosphate + Adenylyl sulfate (R00529, EC 2.7.7.4). Catalysed by sulfate adenylyltransferase subunit 2: C1707_24575.
L-Asparagine <=> L-Aspartate. ATP + L-Aspartate + L-Glutamine + H2O <=> AMP + Diphosphate + L-Asparagine + L-Glutamate (R00578, EC 6.3.5.4). Catalysed by asparagine synthase (glutamine-hydrolysing): C1707_08265, C1707_19510, C1707_21435.
N-Acetylornithine <=> L-Ornithine. N-Acetylornithine + H2O <=> Acetate + L-Ornithine (R00669, EC 3.5.1.16). Catalysed by acetylornithine deacetylase: argE (C1707_06620).
Ethanol <=> Acetaldehyde. Ethanol + NADP+ <=> Acetaldehyde + NADPH + H+ (R00746, EC 1.1.1.2). Catalysed by alcohol dehydrogenase (NADP+): C1707_02005.
Ethanol <=> Acetaldehyde. Ethanol + NAD+ <=> Acetaldehyde + NADH + H+ (R00754, EC 1.1.1.1). Catalysed by S-(hydroxymethyl)glutathione dehydrogenase / alcohol dehydrogenase: C1707_00785, C1707_11505.
5-Phosphoribosylamine <=> 5-Phospho-alpha-D-ribose 1-diphosphate. 5-Phosphoribosylamine + Diphosphate + L-Glutamate <=> L-Glutamine + 5-Phospho-alpha-D-ribose 1-diphosphate + H2O (R01072, EC 2.4.2.14). Catalysed by amidophosphoribosyltransferase: C1707_17240.
L-Leucine <=> 4-Methyl-2-oxopentanoate. L-Leucine + H2O + NAD+ <=> 4-Methyl-2-oxopentanoate + Ammonia + NADH + H+ (R01088, EC 1.4.1.9). Catalysed by leucine dehydrogenase: C1707_13470.
L-Leucine <=> 4-Methyl-2-oxopentanoate. L-Leucine + 2-Oxoglutarate <=> 4-Methyl-2-oxopentanoate + L-Glutamate (R01090, EC 2.6.1.42). Catalysed by branched-chain amino acid aminotransferase: C1707_02560, C1707_07805.
Butanoyl-CoA <=> Crotonoyl-CoA. Butanoyl-CoA + FAD <=> FADH2 + Crotonoyl-CoA (R01175, EC 1.3.8.7). Catalysed by acyl-CoA dehydrogenase: C1707_10690, C1707_24175.
alpha-D-Glucose <=> beta-D-Glucose (R01602, EC 5.1.3.3). Catalysed by aldose 1-epimerase: C1707_10810, C1707_16675.
beta-D-Glucose <=> beta-D-Glucose 6-phosphate. ATP + beta-D-Glucose <=> ADP + beta-D-Glucose 6-phosphate (R01600, EC 2.7.1.2). Catalysed by glucokinase: glk.
Apo-[acyl-carrier protein] <=> Acyl-carrier protein. CoA + Apo-[acyl-carrier protein] <=> Adenosine 3',5'-bisphosphate + Acyl-carrier protein (R01625, EC 2.7.8.7). Catalysed by holo-[acyl-carrier protein] synthase: C1707_14510.
alpha-D-Glucose <=> alpha-D-Glucose 6-phosphate. ATP + alpha-D-Glucose <=> ADP + alpha-D-Glucose 6-phosphate (R01786, EC 2.7.1.2). Catalysed by glucokinase: glk.
(S)-3-Hydroxybutanoyl-CoA <=> Acetoacetyl-CoA. (S)-3-Hydroxybutanoyl-CoA + NAD+ <=> Acetoacetyl-CoA + NADH + H+ (R01975, EC 1.1.1.35). Catalysed by 3-hydroxyacyl-CoA dehydrogenase / enoyl-CoA hydratase / 3-hydroxybutyryl-CoA epimerase: C1707_08620.
N-Acetylornithine <=> N-Acetyl-L-glutamate 5-semialdehyde. N-Acetylornithine + 2-Oxoglutarate <=> N-Acetyl-L-glutamate 5-semialdehyde + L-Glutamate (R02283, EC 2.6.1.11). Catalysed by acetylornithine/N-succinyldiaminopimelate aminotransferase: C1707_22670.
Bilirubin beta-diglucuronide <=> D-Urobilinogen. Bilirubin beta-diglucuronide + 2 H2O + 3 Reduced acceptor <=> D-Urobilinogen + 2 D-Glucuronate + 3 Acceptor (R04979, EC 3.2.1.31). Catalysed by beta-glucuronidase: C1707_03530, C1707_15945.
Prunasin <=> Mandelonitrile. Prunasin + H2O <=> Mandelonitrile + D-Glucose (R02558, EC 3.2.1.21). Catalysed by beta-glucosidase: C1707_01155, C1707_01315, C1707_01340, C1707_01390, C1707_10565, C1707_12445, C1707_14825, C1707_15895, C1707_16425, C1707_16430, C1707_24760; beta-glucosidase: C1707_23930.
Prunasin <=> Amygdalin. Prunasin + D-Glucose <=> Amygdalin + H2O (R02985, EC 3.2.1.21). Catalysed by beta-glucosidase: C1707_01155, C1707_01315, C1707_01340, C1707_01390, C1707_10565, C1707_12445, C1707_14825, C1707_15895, C1707_16425, C1707_16430, C1707_24760; beta-glucosidase: C1707_23930.
(S)-3-Hydroxybutanoyl-CoA <=> Crotonoyl-CoA. (S)-3-Hydroxybutanoyl-CoA <=> Crotonoyl-CoA + H2O (R03026, EC 4.2.1.150, 4.2.1.17). Catalysed by short-chain-enoyl-CoA hydratase: C1707_03620; 3-hydroxyacyl-CoA dehydrogenase / enoyl-CoA hydratase / 3-hydroxybutyryl-CoA epimerase: C1707_08620.
(S)-2-Methylbutanoyl-CoA <=> 2-Methylbut-2-enoyl-CoA. (S)-2-Methylbutanoyl-CoA + Acceptor <=> 2-Methylbut-2-enoyl-CoA + Reduced acceptor (R03172, EC 1.3.8.7). Catalysed by acyl-CoA dehydrogenase: C1707_10690, C1707_24175.
5-Phosphoribosylamine <=> 5'-Phosphoribosylglycinamide. ATP + 5-Phosphoribosylamine + Glycine <=> ADP + Orthophosphate + 5'-Phosphoribosylglycinamide (R04144, EC 6.3.4.13). Catalysed by phosphoribosylamine---glycine ligase: C1707_04275.
5'-Phosphoribosylglycinamide <=> 5'-Phosphoribosyl-N-formylglycinamide. 10-Formyltetrahydrofolate + 5'-Phosphoribosylglycinamide <=> Tetrahydrofolate + 5'-Phosphoribosyl-N-formylglycinamide (R04325, EC 2.1.2.2). Catalysed by phosphoribosylglycinamide formyltransferase 1: C1707_17430.
5'-Phosphoribosyl-N-formylglycinamide <=> 2-(Formamido)-N1-(5'-phosphoribosyl)acetamidine. ATP + 5'-Phosphoribosyl-N-formylglycinamide + L-Glutamine + H2O <=> ADP + Orthophosphate + 2-(Formamido)-N1-(5'-phosphoribosyl)acetamidine + L-Glutamate (R04463, EC 6.3.5.3). Catalysed by phosphoribosylformylglycinamidine synthase subunit PurS: C1707_11745; phosphoribosylformylglycinamidine synthase subunit PurQ / glutaminase: C1707_11710; phosphoribosylformylglycinamidine synthase subunit PurL: C1707_11695.
2-(Formamido)-N1-(5'-phosphoribosyl)acetamidine <=> Aminoimidazole ribotide. ATP + 2-(Formamido)-N1-(5'-phosphoribosyl)acetamidine <=> ADP + Orthophosphate + Aminoimidazole ribotide (R04208, EC 6.3.3.1). Catalysed by phosphoribosylformylglycinamidine cyclo-ligase: C1707_17435.
Aminoimidazole ribotide <=> 5-Carboxyamino-1-(5-phospho-D-ribosyl)imidazole. ATP + Aminoimidazole ribotide + HCO3- <=> ADP + Orthophosphate + 5-Carboxyamino-1-(5-phospho-D-ribosyl)imidazole (R07404, EC 6.3.4.18). Catalysed by 5-(carboxyamino)imidazole ribonucleotide synthase: C1707_08800.
5-Carboxyamino-1-(5-phospho-D-ribosyl)imidazole <=> 1-(5-Phospho-D-ribosyl)-5-amino-4-imidazolecarboxylate (R07405, EC 5.4.99.18). Catalysed by 5-(carboxyamino)imidazole ribonucleotide mutase: purE (C1707_08795).
1-(5-Phospho-D-ribosyl)-5-amino-4-imidazolecarboxylate <=> 1-(5'-Phosphoribosyl)-5-amino-4-(N-succinocarboxamide)-imidazole. ATP + 1-(5-Phospho-D-ribosyl)-5-amino-4-imidazolecarboxylate + L-Aspartate <=> ADP + Orthophosphate + 1-(5'-Phosphoribosyl)-5-amino-4-(N-succinocarboxamide)-imidazole (R04591, EC 6.3.2.6). Catalysed by phosphoribosylaminoimidazole-succinocarboxamide synthase: C1707_11750.
1-(5'-Phosphoribosyl)-5-amino-4-(N-succinocarboxamide)-imidazole <=> 1-(5'-Phosphoribosyl)-5-amino-4-imidazolecarboxamide. 1-(5'-Phosphoribosyl)-5-amino-4-(N-succinocarboxamide)-imidazole <=> Fumarate + 1-(5'-Phosphoribosyl)-5-amino-4-imidazolecarboxamide (R04559, EC 4.3.2.2). Catalysed by adenylosuccinate lyase: C1707_11780.
1-(5'-Phosphoribosyl)-5-amino-4-imidazolecarboxamide <=> 1-(5'-Phosphoribosyl)-5-formamido-4-imidazolecarboxamide. 10-Formyltetrahydrofolate + 1-(5'-Phosphoribosyl)-5-amino-4-imidazolecarboxamide <=> Tetrahydrofolate + 1-(5'-Phosphoribosyl)-5-formamido-4-imidazolecarboxamide (R04560, EC 2.1.2.3). Catalysed by phosphoribosylaminoimidazolecarboxamide formyltransferase / IMP cyclohydrolase: purH.
(2S,3S)-3-Hydroxy-2-methylbutanoyl-CoA <=> 2-Methylacetoacetyl-CoA. (2S,3S)-3-Hydroxy-2-methylbutanoyl-CoA + NAD+ <=> 2-Methylacetoacetyl-CoA + NADH + H+ (R04203, EC 1.1.1.35). Catalysed by 3-hydroxyacyl-CoA dehydrogenase / enoyl-CoA hydratase / 3-hydroxybutyryl-CoA epimerase: C1707_08620.
(2S,3S)-3-Hydroxy-2-methylbutanoyl-CoA <=> 2-Methylbut-2-enoyl-CoA. (2S,3S)-3-Hydroxy-2-methylbutanoyl-CoA <=> 2-Methylbut-2-enoyl-CoA + H2O (R04204, EC 4.2.1.17). Catalysed by 3-hydroxyacyl-CoA dehydrogenase / enoyl-CoA hydratase / 3-hydroxybutyryl-CoA epimerase: C1707_08620.
2-Octaprenyl-6-methoxy-1,4-benzoquinone <=> 2-Octaprenyl-3-methyl-6-methoxy-1,4-benzoquinone. 2-Octaprenyl-6-methoxy-1,4-benzoquinone + S-Adenosyl-L-methionine <=> 2-Octaprenyl-3-methyl-6-methoxy-1,4-benzoquinone + S-Adenosyl-L-homocysteine (R04990). Catalysed by demethylmenaquinone methyltransferase / 2-methoxy-6-polyprenyl-1,4-benzoquinol methylase: C1707_05895.
2-Octaprenyl-3-methyl-5-hydroxy-6-methoxy-1,4-benzoquinone <=> Ubiquinone-8. 2-Octaprenyl-3-methyl-5-hydroxy-6-methoxy-1,4-benzoquinone + S-Adenosyl-L-methionine <=> Ubiquinone-8 + S-Adenosyl-L-homocysteine (R05614, EC 2.1.1.64). Catalysed by 2-polyprenyl-6-hydroxyphenyl methylase / 3-demethylubiquinone-9 3-methyltransferase: C1707_10385.
UDP-glucose <=> D-Glucose 1-phosphate. UTP + D-Glucose 1-phosphate <=> Diphosphate + UDP-glucose (R00289, EC 2.7.7.9). Catalysed by UTP--glucose-1-phosphate uridylyltransferase: galU (C1707_06585).
D-Fructose <=> D-Fructose 6-phosphate. ATP + D-Fructose <=> ADP + D-Fructose 6-phosphate (R00760, EC 2.7.1.4). Catalysed by fructokinase: C1707_15795, C1707_22020.
Sucrose <=> D-Fructose. Sucrose + H2O <=> D-Fructose + D-Glucose (R00801, EC 3.2.1.20). Catalysed by alpha-glucosidase: C1707_07890, C1707_07900, C1707_12440, C1707_22040.
alpha,alpha'-Trehalose 6-phosphate <=> alpha,alpha-Trehalose. alpha,alpha'-Trehalose 6-phosphate + H2O <=> alpha,alpha-Trehalose + Orthophosphate (R02778, EC 3.1.3.12). Catalysed by trehalose 6-phosphate phosphatase: otsB (C1707_14955).
Prephytoene diphosphate <=> all-trans-Phytoene + Diphosphate (R07270, EC 2.5.1.32). Catalysed by 15-cis-phytoene synthase: C1707_14410, C1707_20150.
Enzyme N6-(dihydrolipoyl)lysine + NAD+ <=> Enzyme N6-(lipoyl)lysine + NADH + H+ (R07618, EC 1.8.1.4). Catalysed by dihydrolipoyl dehydrogenase: C1707_07525, lpdA.

## Other genes on the map
C1707_20660: pyruvate, phosphate dikinase [K01006; EC 2.7.9.1]
C1707_22325: phosphate acyltransferase PlsX [K03621; EC 2.3.1.274]
aguB (C1707_04575): N-carbamoylputrescine amidase [K12251; EC 3.5.1.53]

## Modules complete in this genome
Valine/isoleucine biosynthesis, pyruvate => valine / 2-oxobutanoate => isoleucine (M00019)
Cysteine biosynthesis, serine => cysteine (M00021)
Shikimate pathway, phosphoenolpyruvate + erythrose-4P => chorismate (M00022)
Tryptophan biosynthesis, chorismate => tryptophan (M00023)
Glyoxylate cycle (M00012)
Pantothenate biosynthesis, valine/L-aspartate => pantothenate (M00119)
Threonine biosynthesis, aspartate => homoserine => threonine (M00018)
Lycopene biosynthesis, geranylgeranyl-PP => lycopene (M00097)
Leucine biosynthesis, 2-oxoisovalerate => 2-oxoisocaproate (M00432)
dTDP-L-Rha biosynthesis, Glc-1P => dTDP-L-Rha (M00793)
Zeaxanthin biosynthesis, lycopene => beta-carotene => zeaxanthin (M01045)
